A KEGG organism pathway
Organism: Thiocystis violascens (Prokaryotes > Bacteria > other Gammaproteobacteria > Thiocystis) (part 1 of 2)
Projected from a reference pathway through KEGG orthologs, so not all of it need apply to this organism.

Reaction sequence 1:
1. L-Glutamate => L-Glutamyl-tRNA(Glu). tRNA(Glu) + L-Glutamate + ATP <=> L-Glutamyl-tRNA(Glu) + Diphosphate + AMP (R05578, EC 6.1.1.17). Catalysed by glutamyl-tRNA synthetase: Thivi_3840.
2. L-Glutamyl-tRNA(Glu) => (S)-4-Amino-5-oxopentanoate. L-Glutamyl-tRNA(Glu) + NADPH + H+ <=> (S)-4-Amino-5-oxopentanoate + tRNA(Glu) + NADP+ (R04109, EC 1.2.1.70). Catalysed by glutamyl-tRNA reductase: Thivi_4174.
3. (S)-4-Amino-5-oxopentanoate => 5-Aminolevulinate. 5-Aminolevulinate <=> (S)-4-Amino-5-oxopentanoate (R02272, EC 5.4.3.8). Catalysed by glutamate-1-semialdehyde 2,1-aminomutase: Thivi_3076.
4. 5-Aminolevulinate => Porphobilinogen. 2 5-Aminolevulinate <=> Porphobilinogen + 2 H2O (R00036, EC 4.2.1.24). Catalysed by porphobilinogen synthase: Thivi_3089.
5. Porphobilinogen => Hydroxymethylbilane. 4 Porphobilinogen + H2O <=> Hydroxymethylbilane + 4 Ammonia (R00084, EC 2.5.1.61). Catalysed by hydroxymethylbilane synthase: Thivi_3884.
6. Hydroxymethylbilane => Uroporphyrinogen III. Hydroxymethylbilane <=> Uroporphyrinogen III + H2O (R03165, EC 4.2.1.75). Catalysed by uroporphyrinogen-III synthase: Thivi_3883.
7. Uroporphyrinogen III => Coproporphyrinogen III. Uroporphyrinogen III <=> Coproporphyrinogen III + 4 CO2 (R03197, EC 4.1.1.37). Catalysed by uroporphyrinogen decarboxylase: Thivi_2894.
8. Coproporphyrinogen III => Protoporphyrinogen IX. Coproporphyrinogen III + Oxygen <=> Protoporphyrinogen IX + 2 CO2 + 2 H2O (R03220, EC 1.3.3.3). Catalysed by coproporphyrinogen III oxidase: Thivi_3474. Alternatively: Coproporphyrinogen III + 2 S-Adenosyl-L-methionine <=> Protoporphyrinogen IX + 2 CO2 + 2 L-Methionine + 2 5'-Deoxyadenosine (R06895, EC 1.3.98.3). Catalysed by oxygen-independent coproporphyrinogen III oxidase: Thivi_0626, Thivi_2400.
9. Protoporphyrinogen IX => Protoporphyrin. Protoporphyrinogen IX + 3 Oxygen <=> Protoporphyrin + 3 Hydrogen peroxide (R03222, EC 1.3.3.4). Catalysed by protoporphyrinogen/coproporphyrinogen III oxidase: Thivi_2837.
10. Protoporphyrin => Heme. Protoporphyrin + Fe2+ <=> Heme + 2 H+ (R00310, EC 4.98.1.1). Catalysed by protoporphyrin/coproporphyrin ferrochelatase: Thivi_1624.

Reaction sequence 2:
1. Malonyl-[acyl-carrier protein] => Malonyl-[acp] methyl ester. S-Adenosyl-L-methionine + Malonyl-[acyl-carrier protein] <=> S-Adenosyl-L-homocysteine + Malonyl-[acp] methyl ester (R09543, EC 2.1.1.197). Catalysed by malonyl-CoA O-methyltransferase: Thivi_1765.
2. Malonyl-[acp] methyl ester => 3-Ketoglutaryl-[acp] methyl ester. Malonyl-[acp] methyl ester + Malonyl-[acyl-carrier protein] <=> 3-Ketoglutaryl-[acp] methyl ester + CO2 + Acyl-carrier protein (R10115, EC 2.3.1.179, 2.3.1.41). Catalysed by 3-oxoacyl-[acyl-carrier-protein] synthase I: Thivi_2254; 3-oxoacyl-[acyl-carrier-protein] synthase II: Thivi_0020.
3. 3-Ketoglutaryl-[acp] methyl ester => 3-Hydroxyglutaryl-[acp] methyl ester. 3-Ketoglutaryl-[acp] methyl ester + NADPH + H+ <=> 3-Hydroxyglutaryl-[acp] methyl ester + NADP+ (R10116, EC 1.1.1.100). Catalysed by 3-oxoacyl-[acyl-carrier protein] reductase: Thivi_0018, Thivi_3267.
4. 3-Hydroxyglutaryl-[acp] methyl ester => Enoylglutaryl-[acp] methyl ester. 3-Hydroxyglutaryl-[acp] methyl ester <=> Enoylglutaryl-[acp] methyl ester + H2O (R10117, EC 4.2.1.59). Catalysed by 3-hydroxyacyl-[acyl-carrier-protein] dehydratase: Thivi_2250, Thivi_2756.
5. Enoylglutaryl-[acp] methyl ester => Glutaryl-[acp] methyl ester. Enoylglutaryl-[acp] methyl ester + NADPH + H+ <=> Glutaryl-[acp] methyl ester + NADP+ (R10118, EC 1.3.1.10). Catalysed by enoyl-[acyl-carrier protein] reductase I: Thivi_0899, Thivi_0978.
6. Glutaryl-[acp] methyl ester => 3-Ketopimeloyl-[acp] methyl ester. Glutaryl-[acp] methyl ester + Malonyl-[acyl-carrier protein] <=> 3-Ketopimeloyl-[acp] methyl ester + CO2 + Acyl-carrier protein (R10119, EC 2.3.1.179, 2.3.1.41). Catalysed by 3-oxoacyl-[acyl-carrier-protein] synthase I: Thivi_2254; 3-oxoacyl-[acyl-carrier-protein] synthase II: Thivi_0020.
7. 3-Ketopimeloyl-[acp] methyl ester => 3-Hydroxypimeloyl-[acp] methyl ester. 3-Ketopimeloyl-[acp] methyl ester + NADPH + H+ <=> 3-Hydroxypimeloyl-[acp] methyl ester + NADP+ (R10120, EC 1.1.1.100). Catalysed by 3-oxoacyl-[acyl-carrier protein] reductase: Thivi_0018, Thivi_3267.
8. 3-Hydroxypimeloyl-[acp] methyl ester => Enoylpimeloyl-[acp] methyl ester. 3-Hydroxypimeloyl-[acp] methyl ester <=> Enoylpimeloyl-[acp] methyl ester + H2O (R10121, EC 4.2.1.59). Catalysed by 3-hydroxyacyl-[acyl-carrier-protein] dehydratase: Thivi_2250, Thivi_2756.
9. Enoylpimeloyl-[acp] methyl ester => Pimeloyl-[acyl-carrier protein] methyl ester. Enoylpimeloyl-[acp] methyl ester + NADPH + H+ <=> Pimeloyl-[acyl-carrier protein] methyl ester + NADP+ (R10122, EC 1.3.1.10). Catalysed by enoyl-[acyl-carrier protein] reductase I: Thivi_0899, Thivi_0978.
10. Pimeloyl-[acyl-carrier protein] methyl ester => Pimeloyl-[acyl-carrier protein]. Pimeloyl-[acyl-carrier protein] methyl ester + H2O <=> Pimeloyl-[acyl-carrier protein] + Methanol (R09725, EC 3.1.1.85). Catalysed by pimeloyl-[acyl-carrier protein] methyl ester esterase: Thivi_1764.

Reaction sequence 3:
1. GTP => 2,5-Diamino-6-(5-phospho-D-ribosylamino)pyrimidin-4(3H)-one. GTP + 4 H2O <=> Formate + 2,5-Diamino-6-(5-phospho-D-ribosylamino)pyrimidin-4(3H)-one + 2 Orthophosphate (R00425, EC 3.5.4.25). Catalysed by 3,4-dihydroxy 2-butanone 4-phosphate synthase / GTP cyclohydrolase II: Thivi_1034.
2. 2,5-Diamino-6-(5-phospho-D-ribosylamino)pyrimidin-4(3H)-one => 5-Amino-6-(5'-phosphoribosylamino)uracil. 2,5-Diamino-6-(5-phospho-D-ribosylamino)pyrimidin-4(3H)-one + H2O <=> 5-Amino-6-(5'-phosphoribosylamino)uracil + Ammonia (R03459, EC 3.5.4.26). Catalysed by diaminohydroxyphosphoribosylaminopyrimidine deaminase / 5-amino-6-(5-phosphoribosylamino)uracil reductase: Thivi_1032.
3. 5-Amino-6-(5'-phosphoribosylamino)uracil => 5-Amino-6-(5'-phospho-D-ribitylamino)uracil. 5-Amino-6-(5'-phospho-D-ribitylamino)uracil + NADP+ <=> 5-Amino-6-(5'-phosphoribosylamino)uracil + NADPH + H+ (R03458, EC 1.1.1.193). Catalysed by diaminohydroxyphosphoribosylaminopyrimidine deaminase / 5-amino-6-(5-phosphoribosylamino)uracil reductase: Thivi_1032.
4. 5-Amino-6-(5'-phospho-D-ribitylamino)uracil => 5-Amino-6-(1-D-ribitylamino)uracil. 5-Amino-6-(5'-phospho-D-ribitylamino)uracil + H2O <=> 5-Amino-6-(1-D-ribitylamino)uracil + Orthophosphate (R07280, EC 3.1.3.104). Catalysed by FMN hydrolase / 5-amino-6-(5-phospho-D-ribitylamino)uracil phosphatase: Thivi_3841.
5. New starting compound: D-Ribulose 5-phosphate => L-3,4-Dihydroxybutan-2-one 4-phosphate. D-Ribulose 5-phosphate <=> L-3,4-Dihydroxybutan-2-one 4-phosphate + Formate (R07281, EC 4.1.99.12). Catalysed by 3,4-dihydroxy 2-butanone 4-phosphate synthase / GTP cyclohydrolase II: Thivi_1034.
6. 5-Amino-6-(1-D-ribitylamino)uracil + L-3,4-Dihydroxybutan-2-one 4-phosphate => 6,7-Dimethyl-8-(D-ribityl)lumazine. 5-Amino-6-(1-D-ribitylamino)uracil + L-3,4-Dihydroxybutan-2-one 4-phosphate <=> 6,7-Dimethyl-8-(D-ribityl)lumazine + 2 H2O + Orthophosphate (R04457, EC 2.5.1.78). Catalysed by 6,7-dimethyl-8-ribityllumazine synthase: Thivi_1035.
7. 6,7-Dimethyl-8-(D-ribityl)lumazine => Riboflavin. 2 6,7-Dimethyl-8-(D-ribityl)lumazine <=> Riboflavin + 5-Amino-6-(1-D-ribitylamino)uracil (R00066, EC 2.5.1.9). Catalysed by riboflavin synthase: Thivi_1033.
8. Riboflavin => FMN. ATP + Riboflavin <=> ADP + FMN (R00549, EC 2.7.1.26). Catalysed by riboflavin kinase / FMN adenylyltransferase: Thivi_3345.
9. FMN => FAD. ATP + FMN <=> Diphosphate + FAD (R00161, EC 2.7.7.2). Catalysed by riboflavin kinase / FMN adenylyltransferase: Thivi_3345.

Reaction sequence 4:
1. Chorismate <=> 4-Hydroxybenzoate. 4-Hydroxybenzoate + Pyruvate <=> Chorismate (R01302, EC 4.1.3.40). Catalysed by chorismate lyase / 3-hydroxybenzoate synthase: Thivi_2245.
2. 4-Hydroxybenzoate + all-trans-Polyprenyl diphosphate => 4-Hydroxy-3-polyprenylbenzoate. all-trans-Polyprenyl diphosphate + 4-Hydroxybenzoate <=> 4-Hydroxy-3-polyprenylbenzoate + Diphosphate (R05000, EC 2.5.1.39). Catalysed by 4-hydroxybenzoate polyprenyltransferase: Thivi_4155.
3. 4-Hydroxy-3-polyprenylbenzoate => 2-Polyprenylphenol. 2-Polyprenylphenol + CO2 <=> 4-Hydroxy-3-polyprenylbenzoate (R04985, EC 4.1.1.98). Catalysed by 4-hydroxy-3-polyprenylbenzoate decarboxylase: Thivi_3866; flavin prenyltransferase: Thivi_3617.
4. 2-Polyprenylphenol => 2-Polyprenyl-6-hydroxyphenol. 2-Polyprenylphenol + NADPH + H+ + Oxygen <=> 2-Polyprenyl-6-hydroxyphenol + NADP+ + H2O (R08768, EC 1.14.13.240). Catalysed by 2-polyprenylphenol 6-hydroxylase: Thivi_3383.
5. 2-Polyprenyl-6-hydroxyphenol => 2-Polyprenyl-6-methoxyphenol. 2-Polyprenyl-6-hydroxyphenol + S-Adenosyl-L-methionine <=> 2-Polyprenyl-6-methoxyphenol + S-Adenosyl-L-homocysteine (R08769, EC 2.1.1.222). Catalysed by 2-polyprenyl-6-hydroxyphenyl methylase / 3-demethylubiquinone-9 3-methyltransferase: Thivi_0754, Thivi_1029.
6. 2-Polyprenyl-6-methoxyphenol => 2-Methoxy-6-all-trans-polyprenyl-1,4-benzoquinol. 2-Polyprenyl-6-methoxyphenol + Oxygen <=> 2-Methoxy-6-all-trans-polyprenyl-1,4-benzoquinol + H2O (R12658, EC 1.14.13.-). Catalysed by 2-octaprenyl-6-methoxyphenol hydroxylase: Thivi_3384.
7. 2-Methoxy-6-all-trans-polyprenyl-1,4-benzoquinol => 5-Methoxy-2-methyl-3-(all-trans-polyprenyl)benzene-1,4-diol. S-Adenosyl-L-methionine + 2-Methoxy-6-all-trans-polyprenyl-1,4-benzoquinol <=> S-Adenosyl-L-homocysteine + 5-Methoxy-2-methyl-3-(all-trans-polyprenyl)benzene-1,4-diol (R09737, EC 2.1.1.201). Catalysed by demethylmenaquinone methyltransferase / 2-methoxy-6-polyprenyl-1,4-benzoquinol methylase: Thivi_1732, Thivi_2246.
8. 5-Methoxy-2-methyl-3-(all-trans-polyprenyl)benzene-1,4-diol => 3-Demethylubiquinol. 5-Methoxy-2-methyl-3-(all-trans-polyprenyl)benzene-1,4-diol + Reduced acceptor + Oxygen <=> 3-Demethylubiquinol + Acceptor + H2O (R12067, EC 1.14.99.60). Catalysed by 3-demethoxyubiquinol 3-hydroxylase: Thivi_3596.
9. 3-Demethylubiquinol => Ubiquinol. S-Adenosyl-L-methionine + 3-Demethylubiquinol <=> S-Adenosyl-L-homocysteine + Ubiquinol (R12657, EC 2.1.1.64). Catalysed by 2-polyprenyl-6-hydroxyphenyl methylase / 3-demethylubiquinone-9 3-methyltransferase: Thivi_0754, Thivi_1029.

Reaction sequence 5:
1. L-Glutamyl-tRNA(Glu) => (S)-4-Amino-5-oxopentanoate. Reaction R04109 (Thivi_4174), as in step 2 of reaction sequence 1.
2. (S)-4-Amino-5-oxopentanoate => 5-Aminolevulinate. Reaction R02272 (Thivi_3076), as in step 3 of reaction sequence 1.
3. 5-Aminolevulinate => Porphobilinogen. Reaction R00036 (Thivi_3089), as in step 4 of reaction sequence 1.
4. Porphobilinogen => Hydroxymethylbilane. Reaction R00084 (Thivi_3884), as in step 5 of reaction sequence 1.
5. Hydroxymethylbilane => Uroporphyrinogen III. Reaction R03165 (Thivi_3883), as in step 6 of reaction sequence 1.
6. Uroporphyrinogen III => Precorrin 2. 2 S-Adenosyl-L-methionine + Uroporphyrinogen III <=> 2 S-Adenosyl-L-homocysteine + Precorrin 2 (R03194, EC 2.1.1.107). Catalysed by uroporphyrin-III C-methyltransferase / precorrin-2 dehydrogenase / sirohydrochlorin ferrochelatase: Thivi_2162.
7. Precorrin 2 => Sirohydrochlorin. Precorrin 2 + NAD+ <=> Sirohydrochlorin + NADH + H+ (R03947, EC 1.3.1.76). Catalysed by uroporphyrin-III C-methyltransferase / precorrin-2 dehydrogenase / sirohydrochlorin ferrochelatase: Thivi_2162.
8. Sirohydrochlorin => Siroheme. Siroheme + 2 H+ <=> Fe2+ + Sirohydrochlorin (R02864, EC 4.99.1.4). Catalysed by uroporphyrin-III C-methyltransferase / precorrin-2 dehydrogenase / sirohydrochlorin ferrochelatase: Thivi_2162.

Reaction sequence 6:
1. Chorismate <=> 4-Hydroxybenzoate. Reaction R01302 (Thivi_2245), as in step 1 of reaction sequence 4.
2. 4-Hydroxybenzoate + all-trans-Polyprenyl diphosphate => 4-Hydroxy-3-polyprenylbenzoate. Reaction R05000 (Thivi_4155), as in step 2 of reaction sequence 4.
3. 4-Hydroxy-3-polyprenylbenzoate => 2-Polyprenylphenol. Reaction R04985 (Thivi_3866, Thivi_3617), as in step 3 of reaction sequence 4.
4. 2-Polyprenylphenol => 2-Polyprenyl-6-hydroxyphenol. 2-Polyprenylphenol + Prephenate + Acceptor <=> 2-Polyprenyl-6-hydroxyphenol + Phenylpyruvate + CO2 + Reduced acceptor (R13439, EC 1.97.1.15). Catalysed by 2-(all-trans-polyprenyl)phenol 6-hydroxylase (prephenate) UbiU: Thivi_1263; 2-(all-trans-polyprenyl)phenol 6-hydroxylase (prephenate) UbiV: Thivi_1264.
5. 2-Polyprenyl-6-hydroxyphenol => 2-Polyprenyl-6-methoxyphenol. Reaction R08769 (Thivi_0754, Thivi_1029), as in step 5 of reaction sequence 4.
6. 2-Polyprenyl-6-methoxyphenol => 2-Methoxy-6-all-trans-polyprenyl-1,4-benzoquinol. 2-Polyprenyl-6-methoxyphenol + Prephenate + Acceptor <=> 2-Methoxy-6-all-trans-polyprenyl-1,4-benzoquinol + Phenylpyruvate + CO2 + Reduced acceptor (R13440, EC 1.97.1.15). Catalysed by 2-(all-trans-polyprenyl)phenol 6-hydroxylase (prephenate) UbiU: Thivi_1263; 2-(all-trans-polyprenyl)phenol 6-hydroxylase (prephenate) UbiV: Thivi_1264.
7. 2-Methoxy-6-all-trans-polyprenyl-1,4-benzoquinol => 5-Methoxy-2-methyl-3-(all-trans-polyprenyl)benzene-1,4-diol. Reaction R09737 (Thivi_1732, Thivi_2246), as in step 7 of reaction sequence 4.
8. 5-Methoxy-2-methyl-3-(all-trans-polyprenyl)benzene-1,4-diol => 3-Demethylubiquinol. 5-Methoxy-2-methyl-3-(all-trans-polyprenyl)benzene-1,4-diol + Prephenate + Acceptor <=> 3-Demethylubiquinol + Phenylpyruvate + CO2 + Reduced acceptor (R13441, EC 1.97.1.15). Catalysed by 2-(all-trans-polyprenyl)phenol 6-hydroxylase (prephenate) UbiU: Thivi_1263; 2-(all-trans-polyprenyl)phenol 6-hydroxylase (prephenate) UbiV: Thivi_1264.
9. 3-Demethylubiquinol => Ubiquinol. Reaction R12657 (Thivi_0754, Thivi_1029), as in step 9 of reaction sequence 4.

Reaction sequence 7 (genes listed for only part of it):
1. GTP => Formamidopyrimidine nucleoside triphosphate. GTP + H2O <=> Formamidopyrimidine nucleoside triphosphate (R00428, EC 3.5.4.16). Catalysed by GTP cyclohydrolase IA: Thivi_0994; GTP cyclohydrolase IB: Thivi_4013.
2. Formamidopyrimidine nucleoside triphosphate => 2,5-Diaminopyrimidine nucleoside triphosphate. Formamidopyrimidine nucleoside triphosphate + H2O <=> 2,5-Diaminopyrimidine nucleoside triphosphate + Formate (R05046, EC 3.5.4.16). Catalysed by GTP cyclohydrolase IA: Thivi_0994; GTP cyclohydrolase IB: Thivi_4013.
3. 2,5-Diaminopyrimidine nucleoside triphosphate <=> 2,5-Diamino-6-(5'-triphosphoryl-3',4'-trihydroxy-2'-oxopentyl)-amino-4-oxopyrimidine (R05048, EC 3.5.4.16). Catalysed by GTP cyclohydrolase IA: Thivi_0994; GTP cyclohydrolase IB: Thivi_4013.
4. 2,5-Diamino-6-(5'-triphosphoryl-3',4'-trihydroxy-2'-oxopentyl)-amino-4-oxopyrimidine => 7,8-Dihydroneopterin 3'-triphosphate. 7,8-Dihydroneopterin 3'-triphosphate + H2O <=> 2,5-Diamino-6-(5'-triphosphoryl-3',4'-trihydroxy-2'-oxopentyl)-amino-4-oxopyrimidine (R04639, EC 3.5.4.16). Catalysed by GTP cyclohydrolase IA: Thivi_0994; GTP cyclohydrolase IB: Thivi_4013.
5. 7,8-Dihydroneopterin 3'-triphosphate => Dihydroneopterin phosphate. 7,8-Dihydroneopterin 3'-triphosphate + H2O <=> Dihydroneopterin phosphate + Diphosphate (R04638, EC 3.6.1.67). Catalysed by dihydroneopterin triphosphate diphosphatase: Thivi_1026.
6. Dihydroneopterin phosphate => 7,8-Dihydroneopterin. Reaction R04621. No gene is listed for this step.
7. 7,8-Dihydroneopterin => 6-(Hydroxymethyl)-7,8-dihydropterin. 7,8-Dihydroneopterin <=> Glycolaldehyde + 6-(Hydroxymethyl)-7,8-dihydropterin (R03504, EC 4.1.2.25). Catalysed by 7,8-dihydroneopterin aldolase/epimerase/oxygenase: Thivi_4077.
8. 6-(Hydroxymethyl)-7,8-dihydropterin => 6-Hydroxymethyl-7,8-dihydropterin diphosphate. ATP + 6-(Hydroxymethyl)-7,8-dihydropterin <=> AMP + 6-Hydroxymethyl-7,8-dihydropterin diphosphate (R03503, EC 2.7.6.3). Catalysed by 2-amino-4-hydroxy-6-hydroxymethyldihydropteridine diphosphokinase: Thivi_0872, Thivi_1687.
9. From the product of step 7: 6-(Hydroxymethyl)-7,8-dihydropterin => Dihydropteroate. 6-(Hydroxymethyl)-7,8-dihydropterin + 4-Aminobenzoate <=> Dihydropteroate + H2O (R03066, EC 2.5.1.15). Catalysed by dihydropteroate synthase: Thivi_0689.
10. From the product of step 8: 6-Hydroxymethyl-7,8-dihydropterin diphosphate => Dihydropteroate. 6-Hydroxymethyl-7,8-dihydropterin diphosphate + 4-Aminobenzoate <=> Diphosphate + Dihydropteroate (R03067, EC 2.5.1.15). Catalysed by dihydropteroate synthase: Thivi_0689.
11. Dihydropteroate => Dihydrofolate. ATP + Dihydropteroate + L-Glutamate <=> ADP + Orthophosphate + Dihydrofolate (R02237, EC 6.3.2.12, 6.3.2.17). Catalysed by dihydrofolate synthase / folylpolyglutamate synthase: Thivi_0914.
12. Dihydrofolate <=> Tetrahydrofolate. Tetrahydrofolate + NAD+ <=> Dihydrofolate + NADH + H+ (R00936, EC 1.5.1.3). Catalysed by dihydrofolate reductase: Thivi_0961. Alternatively: Tetrahydrofolate + NADP+ <=> Dihydrofolate + NADPH + H+ (R00939, EC 1.5.1.3). Catalysed by dihydrofolate reductase: Thivi_0961.

Reaction sequence 8:
1. UMP <=> UDP. ATP + UMP <=> ADP + UDP (R00158, EC 2.7.4.22). Catalysed by uridylate kinase: Thivi_2747.
2. UDP <=> UTP. ATP + UDP <=> ADP + UTP (R00156, EC 2.7.4.6). Catalysed by nucleoside-diphosphate kinase: Thivi_2731.
3. UTP => CTP. ATP + UTP + Ammonia <=> ADP + Orthophosphate + CTP (R00571, EC 6.3.4.2). Catalysed by CTP synthase: Thivi_3969. Alternatively: ATP + UTP + L-Glutamine + H2O <=> ADP + Orthophosphate + CTP + L-Glutamate (R00573, EC 6.3.4.2). Catalysed by CTP synthase: Thivi_3969.
4. CTP <=> CDP. ATP + CDP <=> ADP + CTP (R00570, EC 2.7.4.6). Catalysed by nucleoside-diphosphate kinase: Thivi_2731.

Reaction sequence 9:
1. L-Aspartate => Iminoaspartate. L-Aspartate + Oxygen <=> Iminoaspartate + Hydrogen peroxide (R00481, EC 1.4.3.16). Catalysed by L-aspartate oxidase: Thivi_0600.
2. Iminoaspartate => Quinolinate. Quinolinate + 2 H2O + Orthophosphate <=> Iminoaspartate + Glycerone phosphate (R04292, EC 2.5.1.72). Catalysed by quinolinate synthase: Thivi_3954.
3. Quinolinate => Nicotinate D-ribonucleotide. Nicotinate D-ribonucleotide + Diphosphate + CO2 <=> Quinolinate + 5-Phospho-alpha-D-ribose 1-diphosphate (R03348, EC 2.4.2.19). Catalysed by nicotinate-nucleotide pyrophosphorylase (carboxylating): Thivi_3094.
4. Nicotinate D-ribonucleotide => Deamino-NAD+. ATP + Nicotinate D-ribonucleotide <=> Diphosphate + Deamino-NAD+ (R03005, EC 2.7.7.18). Catalysed by nicotinate-nucleotide adenylyltransferase: Thivi_0963.
5. Deamino-NAD+ => NAD+. ATP + Deamino-NAD+ + L-Glutamine + H2O <=> AMP + Diphosphate + NAD+ + L-Glutamate (R00257, EC 6.3.5.1). Catalysed by NAD+ synthase (glutamine-hydrolysing): Thivi_3360.

Reaction sequence 10:
1. L-Valine <=> 3-Methyl-2-oxobutanoic acid. L-Valine + 2-Oxoglutarate <=> 3-Methyl-2-oxobutanoic acid + L-Glutamate (R01214, EC 2.6.1.42). Catalysed by branched-chain amino acid aminotransferase: Thivi_0737.
2. 3-Methyl-2-oxobutanoic acid => 2-Dehydropantoate. 5,10-Methylenetetrahydrofolate + 3-Methyl-2-oxobutanoic acid + H2O <=> Tetrahydrofolate + 2-Dehydropantoate (R01226, EC 2.1.2.11). Catalysed by 3-methyl-2-oxobutanoate hydroxymethyltransferase: Thivi_0098.
3. 2-Dehydropantoate => (R)-Pantoate. (R)-Pantoate + NADP+ <=> 2-Dehydropantoate + NADPH + H+ (R02472, EC 1.1.1.169). Catalysed by 2-dehydropantoate 2-reductase: Thivi_3844.
4. New starting compound: L-Aspartate => beta-Alanine. L-Aspartate <=> beta-Alanine + CO2 (R00489, EC 4.1.1.11). Catalysed by aspartate 1-decarboxylase: Thivi_0100.
5. (R)-Pantoate + beta-Alanine => Pantothenate. ATP + (R)-Pantoate + beta-Alanine <=> AMP + Diphosphate + Pantothenate (R02473, EC 6.3.2.1). Catalysed by pantoate--beta-alanine ligase: Thivi_0099.

Reaction sequence 11:
1. Pantothenate => D-4'-Phosphopantothenate. ATP + Pantothenate <=> ADP + D-4'-Phosphopantothenate (R03018, EC 2.7.1.33). Catalysed by type III pantothenate kinase: Thivi_0686.
2. D-4'-Phosphopantothenate => (R)-4'-Phosphopantothenoyl-L-cysteine. CTP + D-4'-Phosphopantothenate + L-Cysteine <=> CMP + Diphosphate + (R)-4'-Phosphopantothenoyl-L-cysteine (R04231, EC 6.3.2.5). Catalysed by phosphopantothenoylcysteine decarboxylase / phosphopantothenate---cysteine ligase: Thivi_2718.
3. (R)-4'-Phosphopantothenoyl-L-cysteine => Pantetheine 4'-phosphate. (R)-4'-Phosphopantothenoyl-L-cysteine <=> Pantetheine 4'-phosphate + CO2 (R03269, EC 4.1.1.36). Catalysed by phosphopantothenoylcysteine decarboxylase / phosphopantothenate---cysteine ligase: Thivi_2718.
4. Pantetheine 4'-phosphate => Dephospho-CoA. ATP + Pantetheine 4'-phosphate <=> Diphosphate + Dephospho-CoA (R03035, EC 2.7.7.3). Catalysed by pantetheine-phosphate adenylyltransferase: Thivi_2995.
5. Dephospho-CoA => CoA. ATP + Dephospho-CoA <=> ADP + CoA (R00130, EC 2.7.1.24). Catalysed by dephospho-CoA kinase: Thivi_0239.

Reaction sequence 12:
1. Pimeloyl-[acyl-carrier protein] => 8-Amino-7-oxononanoate. Pimeloyl-[acyl-carrier protein] + L-Alanine <=> 8-Amino-7-oxononanoate + Acyl-carrier protein + CO2 (R10124, EC 2.3.1.47). Catalysed by 8-amino-7-oxononanoate synthase: Thivi_1763.
2. New starting compound: Pimeloyl-CoA => 8-Amino-7-oxononanoate. Pimeloyl-CoA + L-Alanine <=> 8-Amino-7-oxononanoate + CoA + CO2 (R03210, EC 2.3.1.47). Catalysed by 8-amino-7-oxononanoate synthase: Thivi_1763.
3. 8-Amino-7-oxononanoate => 7,8-Diaminononanoate. S-Adenosyl-L-methionine + 8-Amino-7-oxononanoate <=> S-Adenosyl-4-methylthio-2-oxobutanoate + 7,8-Diaminononanoate (R03231, EC 2.6.1.62). Catalysed by adenosylmethionine---8-amino-7-oxononanoate aminotransferase: Thivi_4332.
4. 7,8-Diaminononanoate => Dethiobiotin. ATP + 7,8-Diaminononanoate + CO2 <=> ADP + Orthophosphate + Dethiobiotin (R03182, EC 6.3.3.3). Catalysed by dethiobiotin synthetase: Thivi_1766.
5. Dethiobiotin => Biotin. Dethiobiotin + Sulfur donor + 2 S-Adenosyl-L-methionine + 2 e- + 2 H+ <=> Biotin + 2 L-Methionine + 2 5'-Deoxyadenosine (R01078, EC 2.8.1.6). Catalysed by biotin synthase: Thivi_1762.

Reaction sequence 13:
1. GTP => (8S)-3',8-Cyclo-7,8-dihydroguanosine 5'-triphosphate. GTP + S-Adenosyl-L-methionine + Reduced acceptor <=> (8S)-3',8-Cyclo-7,8-dihydroguanosine 5'-triphosphate + 5'-Deoxyadenosine + L-Methionine + Acceptor (R09394, EC 4.1.99.22). Catalysed by GTP 3',8-cyclase: Thivi_1329.
2. (8S)-3',8-Cyclo-7,8-dihydroguanosine 5'-triphosphate => Precursor Z. (8S)-3',8-Cyclo-7,8-dihydroguanosine 5'-triphosphate + H2O <=> Precursor Z + Diphosphate (R11372, EC 4.6.1.17). Catalysed by cyclic pyranopterin monophosphate synthase: Thivi_3378.
3. Precursor Z => Molybdopterin. Precursor Z + 2 Thiocarboxy-[sulfur-carrier protein] <=> Molybdopterin + 2 Sulfur-carrier protein (R09395, EC 2.8.1.12). Catalysed by molybdopterin synthase catalytic subunit: Thivi_2904.
4. Molybdopterin => Adenylated molybdopterin. ATP + Molybdopterin <=> Diphosphate + Adenylated molybdopterin (R09726, EC 2.7.7.75). Catalysed by molybdopterin adenylyltransferase: Thivi_2588.
5. Adenylated molybdopterin => Molybdoenzyme molybdenum cofactor. Adenylated molybdopterin + Molybdate <=> Molybdoenzyme molybdenum cofactor + AMP + H2O (R09735, EC 2.10.1.1). Catalysed by molybdopterin molybdotransferase: Thivi_2587.

Reaction sequence 14:
1. IMP => N6-(1,2-Dicarboxyethyl)-AMP. GTP + IMP + L-Aspartate <=> GDP + Orthophosphate + N6-(1,2-Dicarboxyethyl)-AMP (R01135, EC 6.3.4.4). Catalysed by adenylosuccinate synthase: Thivi_0416.
2. N6-(1,2-Dicarboxyethyl)-AMP => AMP. N6-(1,2-Dicarboxyethyl)-AMP <=> Fumarate + AMP (R01083, EC 4.3.2.2). Catalysed by adenylosuccinate lyase: Thivi_1893.
3. AMP => ADP. ATP + AMP <=> 2 ADP (R00127, EC 2.7.4.3). Catalysed by adenylate kinase: Thivi_0620.
4. ADP => ATP. ATP + NDP <=> ADP + Nucleoside triphosphate (R00331, EC 2.7.4.6). Catalysed by nucleoside-diphosphate kinase: Thivi_2731.

Reaction sequence 15:
1. Octanoyl-[acp] => [Lipoyl-carrier protein E2]-N6-octanoyl-L-lysine. Octanoyl-[acp] + Lipoyl-carrier protein E2 <=> [Lipoyl-carrier protein E2]-N6-octanoyl-L-lysine + Acyl-carrier protein (R12427, EC 2.3.1.181). Catalysed by lipoyl(octanoyl) transferase: Thivi_3835.
2. [Lipoyl-carrier protein E2]-N6-octanoyl-L-lysine => Enzyme N6-(dihydrolipoyl)lysine. [Lipoyl-carrier protein E2]-N6-octanoyl-L-lysine + [Fe-S] cluster scaffold protein carrying a [4Fe-4S]2+ cluster + 2 S-Adenosyl-L-methionine + 2 Reduced [2Fe-2S] ferredoxin + 8 H+ <=> Enzyme N6-(dihydrolipoyl)lysine + [Fe-S] cluster scaffold protein + 2 Hydrogen sulfide + 4 Fe2+ + 2 L-Methionine + 2 5'-Deoxyadenosine + 2 Oxidized [2Fe-2S] ferredoxin (R12423, EC 2.8.1.8). Catalysed by lipoyl synthase: Thivi_1990.

Name of this pathway: Biosynthesis of cofactors - Thiocystis violascens
KEGG pathway tvi01240
Class: Pathway map
